# Riboflavin metabolism - Corynebacterium pseudotuberculosis 48252
KEGG pathway cpse00740
Organism: Corynebacterium pseudotuberculosis 48252 (Prokaryotes > Bacteria > Actinomycetota > Corynebacterium)
Genes are placed on KEGG's reference pathway by orthology. The organism may not use every step.
Class: Metabolism > Metabolism of cofactors and vitamins

[Riboflavin biosynthesis, plants and bacteria, GTP => riboflavin/FMN/FAD (module M00125, partly present)]
1. GTP => 2,5-Diamino-6-(5-phospho-D-ribosylamino)pyrimidin-4(3H)-one. GTP + 4 H2O <=> Formate + 2,5-Diamino-6-(5-phospho-D-ribosylamino)pyrimidin-4(3H)-one + 2 Orthophosphate (R00425, EC 3.5.4.25). Catalysed by 3,4-dihydroxy 2-butanone 4-phosphate synthase / GTP cyclohydrolase II: CPTA_01687.
2. 2,5-Diamino-6-(5-phospho-D-ribosylamino)pyrimidin-4(3H)-one => 5-Amino-6-(5'-phosphoribosylamino)uracil. 2,5-Diamino-6-(5-phospho-D-ribosylamino)pyrimidin-4(3H)-one + H2O <=> 5-Amino-6-(5'-phosphoribosylamino)uracil + Ammonia (R03459, EC 3.5.4.26). Catalysed by diaminohydroxyphosphoribosylaminopyrimidine deaminase / 5-amino-6-(5-phosphoribosylamino)uracil reductase: CPTA_01689.
3. 5-Amino-6-(5'-phosphoribosylamino)uracil => 5-Amino-6-(5'-phospho-D-ribitylamino)uracil. 5-Amino-6-(5'-phospho-D-ribitylamino)uracil + NADP+ <=> 5-Amino-6-(5'-phosphoribosylamino)uracil + NADPH + H+ (R03458, EC 1.1.1.193). Catalysed by diaminohydroxyphosphoribosylaminopyrimidine deaminase / 5-amino-6-(5-phosphoribosylamino)uracil reductase: CPTA_01689.
4. 5-Amino-6-(5'-phospho-D-ribitylamino)uracil => 5-Amino-6-(1-D-ribitylamino)uracil. Reaction R07280. No gene is listed for this step.
5. New starting compound: D-Ribulose 5-phosphate => L-3,4-Dihydroxybutan-2-one 4-phosphate. D-Ribulose 5-phosphate <=> L-3,4-Dihydroxybutan-2-one 4-phosphate + Formate (R07281, EC 4.1.99.12). Catalysed by 3,4-dihydroxy 2-butanone 4-phosphate synthase / GTP cyclohydrolase II: CPTA_01687.
6. 5-Amino-6-(1-D-ribitylamino)uracil + L-3,4-Dihydroxybutan-2-one 4-phosphate => 6,7-Dimethyl-8-(D-ribityl)lumazine. 5-Amino-6-(1-D-ribitylamino)uracil + L-3,4-Dihydroxybutan-2-one 4-phosphate <=> 6,7-Dimethyl-8-(D-ribityl)lumazine + 2 H2O + Orthophosphate (R04457, EC 2.5.1.78). Catalysed by 6,7-dimethyl-8-ribityllumazine synthase: CPTA_01686.
7. 6,7-Dimethyl-8-(D-ribityl)lumazine => Riboflavin. 2 6,7-Dimethyl-8-(D-ribityl)lumazine <=> Riboflavin + 5-Amino-6-(1-D-ribitylamino)uracil (R00066, EC 2.5.1.9). Catalysed by riboflavin synthase: CPTA_01688.
8. Riboflavin => FMN. ATP + Riboflavin <=> ADP + FMN (R00549, EC 2.7.1.26). Catalysed by riboflavin kinase / FMN adenylyltransferase: CPTA_01850.
9. FMN => FAD. ATP + FMN <=> Diphosphate + FAD (R00161, EC 2.7.7.2). Catalysed by riboflavin kinase / FMN adenylyltransferase: CPTA_01850.

[Further reactions]
FMN => Reduced FMN. Reduced FMN + NAD+ <=> FMN + NADH + H+ (R05705, EC 1.5.1.39). Catalysed by FMN reductase [NAD(P)H]: CPTA_00595.
FMN => Reduced FMN. Reduced FMN + NADP+ <=> FMN + NADPH + H+ (R05706, EC 1.5.1.38, 1.5.1.39). Catalysed by FMN reductase: CPTA_01730, CPTA_01814; FMN reductase [NAD(P)H]: CPTA_00595.
